Pathway: Dioxin degradation - Pseudomonas monteilii SB3101
KEGG pathway pmot00621
Organism: Pseudomonas monteilii SB3101 (Prokaryotes > Bacteria > other Gammaproteobacteria > Pseudomonas)
Projected from a reference pathway through KEGG orthologs, so not all of it need apply to this organism.
Class: Metabolism > Xenobiotics biodegradation and metabolism

[Reactions]
2-Hydroxy-2,4-pentadienoate => 4-Hydroxy-2-oxopentanoate. 2-Hydroxy-2,4-pentadienoate + H2O <=> 4-Hydroxy-2-oxopentanoate (R02601, EC 4.2.1.80). Catalysed by 2-keto-4-pentenoate hydratase: X970_10540, X970_10615.
4-Hydroxy-2-oxopentanoate => Pyruvate + Acetaldehyde. Acetaldehyde + Pyruvate <=> 4-Hydroxy-2-oxopentanoate (R00750, EC 4.1.3.39). Catalysed by 4-hydroxy 2-oxovalerate aldolase: X970_10550, X970_10625.
Acetaldehyde => Acetyl-CoA. Acetaldehyde + CoA + NAD+ <=> Acetyl-CoA + NADH + H+ (R00228, EC 1.2.1.10). Catalysed by acetaldehyde dehydrogenase: X970_10545, X970_10620.
2-Hydroxymuconate <=> gamma-Oxalocrotonate (R03966, EC 5.3.2.6). Catalysed by 4-oxalocrotonate tautomerase: X970_14655.
